A KEGG organism pathway
Organism: Glycine soja (wild soybean) (Eukaryotes > Plants > Eudicots > Pea family)
Projected from a reference pathway through KEGG orthologs, so not all of it need apply to this organism.

Reaction sequence 1:
1) Pyruvate => (S)-2-Acetolactate. (S)-2-Acetolactate + CO2 <=> 2 Pyruvate (R00226, EC 2.2.1.6). Catalysed by acetolactate synthase I/II/III large subunit: 114374889, 114387972, 114409949, 114416161; acetolactate synthase I/III small subunit: 114413016, 114421781.
2) (S)-2-Acetolactate <=> 3-Hydroxy-3-methyl-2-oxobutanoic acid (R05071, EC 1.1.1.86). Catalysed by ketol-acid reductoisomerase: 114375412, 114378092, 114379261.
3) 3-Hydroxy-3-methyl-2-oxobutanoic acid => (R)-2,3-Dihydroxy-3-methylbutanoate. (R)-2,3-Dihydroxy-3-methylbutanoate + NADP+ <=> 3-Hydroxy-3-methyl-2-oxobutanoic acid + NADPH + H+ (R04440, EC 1.1.1.86). Catalysed by ketol-acid reductoisomerase: 114375412, 114378092, 114379261.
  Alternative to steps 2-3: (S)-2-Acetolactate => (R)-2,3-Dihydroxy-3-methylbutanoate. (R)-2,3-Dihydroxy-3-methylbutanoate + NADP+ <=> (S)-2-Acetolactate + NADPH + H+ (R04439, EC 1.1.1.86). Catalysed by ketol-acid reductoisomerase: 114375412, 114378092, 114379261.
4) (R)-2,3-Dihydroxy-3-methylbutanoate => 3-Methyl-2-oxobutanoic acid. (R)-2,3-Dihydroxy-3-methylbutanoate <=> 3-Methyl-2-oxobutanoic acid + H2O (R04441, EC 4.2.1.9). Catalysed by dihydroxy-acid dehydratase: 114376372.
5) 3-Methyl-2-oxobutanoic acid <=> L-Valine. L-Valine + 2-Oxoglutarate <=> 3-Methyl-2-oxobutanoic acid + L-Glutamate (R01214, EC 2.6.1.42). Catalysed by branched-chain amino acid aminotransferase: 114376411, 114408798, 114414800, 114419449, 114419451, 114421692, 114422623.
6) New starting compound: 2-Oxobutanoate => (S)-2-Aceto-2-hydroxybutanoate. Pyruvate + 2-Oxobutanoate <=> (S)-2-Aceto-2-hydroxybutanoate + CO2 (R08648, EC 2.2.1.6). Catalysed by acetolactate synthase I/II/III large subunit: 114374889, 114387972, 114409949, 114416161; acetolactate synthase I/III small subunit: 114413016, 114421781.
7) (S)-2-Aceto-2-hydroxybutanoate <=> (R)-3-Hydroxy-3-methyl-2-oxopentanoate (R05069, EC 1.1.1.86). Catalysed by ketol-acid reductoisomerase: 114375412, 114378092, 114379261.
8) (R)-3-Hydroxy-3-methyl-2-oxopentanoate => (R)-2,3-Dihydroxy-3-methylpentanoate. (R)-2,3-Dihydroxy-3-methylpentanoate + NADP+ <=> (R)-3-Hydroxy-3-methyl-2-oxopentanoate + NADPH + H+ (R05068, EC 1.1.1.86). Catalysed by ketol-acid reductoisomerase: 114375412, 114378092, 114379261.
9) (R)-2,3-Dihydroxy-3-methylpentanoate => (S)-3-Methyl-2-oxopentanoic acid. (R)-2,3-Dihydroxy-3-methylpentanoate <=> (S)-3-Methyl-2-oxopentanoic acid + H2O (R05070, EC 4.2.1.9). Catalysed by dihydroxy-acid dehydratase: 114376372.
10) (S)-3-Methyl-2-oxopentanoic acid <=> L-Isoleucine. L-Isoleucine + 2-Oxoglutarate <=> (S)-3-Methyl-2-oxopentanoic acid + L-Glutamate (R02199, EC 2.6.1.42). Catalysed by branched-chain amino acid aminotransferase: 114376411, 114408798, 114414800, 114419449, 114419451, 114421692, 114422623.

Reaction sequence 2:
1) Oxaloacetate + Acetyl-CoA => Citrate. Citrate + CoA <=> Acetyl-CoA + H2O + Oxaloacetate (R00351, EC 2.3.3.1). Catalysed by citrate synthase: 114385157, 114385729, 114396563, 114402050, 114422019, 114423370.
2) Citrate => Isocitrate. Citrate <=> cis-Aconitate + H2O (R01325, EC 4.2.1.3). Catalysed by aconitate hydratase: 114372894, 114373838, 114378116, 114380291, 114417311, 114419499. Then: Isocitrate <=> cis-Aconitate + H2O (R01900, EC 4.2.1.3). Catalysed by aconitate hydratase: 114372894, 114373838, 114378116, 114380291, 114417311, 114419499. Alternatively: Citrate <=> Isocitrate (R01324, EC 4.2.1.3). Catalysed by aconitate hydratase: 114372894, 114373838, 114378116, 114380291, 114417311, 114419499.
3) Isocitrate => 2-Oxoglutarate. Isocitrate + NADP+ <=> Oxalosuccinate + NADPH + H+ (R01899, EC 1.1.1.42). Catalysed by isocitrate dehydrogenase: 114384918, 114387856, 114397767, 114411666, 114422035. Then: Oxalosuccinate <=> 2-Oxoglutarate + CO2 (R00268, EC 1.1.1.42). Catalysed by isocitrate dehydrogenase: 114384918, 114387856, 114397767, 114411666, 114422035. Alternatively: Isocitrate + NADP+ <=> 2-Oxoglutarate + CO2 + NADPH + H+ (R00267, EC 1.1.1.42). Catalysed by isocitrate dehydrogenase: 114384918, 114387856, 114397767, 114411666, 114422035. Alternatively: Isocitrate + NAD+ <=> 2-Oxoglutarate + CO2 + NADH + H+ (R00709, EC 1.1.1.41). Catalysed by isocitrate dehydrogenase (NAD+): 114371911, 114377004, 114381046, 114382456, 114382998, 114390835.

Reaction sequence 3:
1) L-Glutamate => N-Acetyl-L-glutamate. Acetyl-CoA + L-Glutamate <=> CoA + N-Acetyl-L-glutamate (R00259, EC 2.3.1.1). Catalysed by glutamate N-acetyltransferase / amino-acid N-acetyltransferase: 114371083, 114382278; amino-acid N-acetyltransferase: 114394155, 114422471.
2) N-Acetyl-L-glutamate => N-Acetyl-L-glutamate 5-phosphate. ATP + N-Acetyl-L-glutamate <=> ADP + N-Acetyl-L-glutamate 5-phosphate (R02649, EC 2.7.2.8). Catalysed by acetylglutamate kinase: 114409026, 114415048.
3) N-Acetyl-L-glutamate 5-phosphate => N-Acetyl-L-glutamate 5-semialdehyde. N-Acetyl-L-glutamate 5-semialdehyde + Orthophosphate + NADP+ <=> N-Acetyl-L-glutamate 5-phosphate + NADPH + H+ (R03443, EC 1.2.1.38). Catalysed by N-acetyl-gamma-glutamyl-phosphate reductase: 114401577, 114419390.
4) N-Acetyl-L-glutamate 5-semialdehyde => N-Acetylornithine. N-Acetylornithine + 2-Oxoglutarate <=> N-Acetyl-L-glutamate 5-semialdehyde + L-Glutamate (R02283, EC 2.6.1.11). Catalysed by acetylornithine aminotransferase: 114372107, 114418803.
5) N-Acetylornithine => L-Ornithine. N-Acetylornithine + H2O <=> Acetate + L-Ornithine (R00669, EC 3.5.1.14, 3.5.1.16). Catalysed by acetylornithine deacetylase: 114377095; aminoacylase: 114382181, 114403160. Alternatively: N-Acetylornithine + L-Glutamate <=> L-Ornithine + N-Acetyl-L-glutamate (R02282, EC 2.3.1.35). Catalysed by glutamate N-acetyltransferase / amino-acid N-acetyltransferase: 114371083, 114382278.

Reaction sequence 4:
1) 3-Methyl-2-oxobutanoic acid + Acetyl-CoA => alpha-Isopropylmalate. alpha-Isopropylmalate + CoA <=> Acetyl-CoA + 3-Methyl-2-oxobutanoic acid + H2O (R01213, EC 2.3.3.13). Catalysed by 2-isopropylmalate synthase: 114371065, 114374601, 114381177, 114381531, 114399934, 114399935, 114401781, 114405709.
2) alpha-Isopropylmalate => (2R,3S)-3-Isopropylmalate. alpha-Isopropylmalate <=> 2-Isopropylmaleate + H2O (R03968, EC 4.2.1.33). Catalysed by 3-isopropylmalate/(R)-2-methylmalate dehydratase large subunit: 114385078, 114393729, 114401252; 3-isopropylmalate/(R)-2-methylmalate dehydratase small subunit: 114418116, 114422442. Then: (2R,3S)-3-Isopropylmalate <=> 2-Isopropylmaleate + H2O (R04001, EC 4.2.1.33). Catalysed by 3-isopropylmalate/(R)-2-methylmalate dehydratase large subunit: 114385078, 114393729, 114401252; 3-isopropylmalate/(R)-2-methylmalate dehydratase small subunit: 114418116, 114422442.
3) (2R,3S)-3-Isopropylmalate => 4-Methyl-2-oxopentanoate. (2R,3S)-3-Isopropylmalate + NAD+ <=> (2S)-2-Isopropyl-3-oxosuccinate + NADH + H+ (R04426, EC 1.1.1.85). Catalysed by 3-isopropylmalate dehydrogenase: 114375336, 114376316, 114388393. Then: 4-Methyl-2-oxopentanoate + CO2 <=> (2S)-2-Isopropyl-3-oxosuccinate (R01652). Non-enzymatic.

Reaction sequence 5 (genes listed for only part of it):
1) Pyruvate => (R)-2-Methylmalate. Reaction R07399. No gene is listed for this step.
2) (R)-2-Methylmalate => 2-Methylmaleate. (R)-2-Methylmalate <=> 2-Methylmaleate + H2O (R03896, EC 4.2.1.35). Catalysed by 3-isopropylmalate/(R)-2-methylmalate dehydratase large subunit: 114385078, 114393729, 114401252; 3-isopropylmalate/(R)-2-methylmalate dehydratase small subunit: 114418116, 114422442.
3) 2-Methylmaleate => D-erythro-3-Methylmalate. 2-Methylmaleate + H2O <=> D-erythro-3-Methylmalate (R03898, EC 4.2.1.35). Catalysed by 3-isopropylmalate/(R)-2-methylmalate dehydratase large subunit: 114385078, 114393729, 114401252; 3-isopropylmalate/(R)-2-methylmalate dehydratase small subunit: 114418116, 114422442.
4) D-erythro-3-Methylmalate => 2-Oxobutanoate. 2-Oxobutanoate + CO2 + NADH + H+ <=> D-erythro-3-Methylmalate + NAD+ (R00994, EC 1.1.1.85). Catalysed by 3-isopropylmalate dehydrogenase: 114375336, 114376316, 114388393.

Further reactions:
  L-Aspartate => 4-Phospho-L-aspartate. ATP + L-Aspartate <=> ADP + 4-Phospho-L-aspartate (R00480, EC 2.7.2.4). Catalysed by aspartate kinase: 114382989, 114388937, 114390721, 114400755.
  4-Phospho-L-aspartate => L-Aspartate 4-semialdehyde. L-Aspartate 4-semialdehyde + Orthophosphate + NADP+ <=> 4-Phospho-L-aspartate + NADPH + H+ (R02291, EC 1.2.1.11). Catalysed by aspartate-semialdehyde dehydrogenase: 114413679, 114421231.
  2-Oxoglutarate <=> L-Glutamate. L-Alanine + 2-Oxoglutarate <=> Pyruvate + L-Glutamate (R00258, EC 2.6.1.2). Catalysed by alanine transaminase: 114390727, 114418222; glutamate--glyoxylate aminotransferase: 114380572, 114409594.
  Links 2-Oxoglutarate + L-Phenylalanine and L-Glutamate + Phenylpyruvate. L-Phenylalanine + 2-Oxoglutarate <=> Phenylpyruvate + L-Glutamate (R00694, EC 2.6.1.1). Catalysed by aspartate aminotransferase, chloroplastic: 114384719, 114392208; aspartate aminotransferase, cytoplasmic: 114409091, 114415119; aspartate aminotransferase, mitochondrial: 114416766, 114417089.
  Links 2-Oxoglutarate + L-Tyrosine and L-Glutamate + 3-(4-Hydroxyphenyl)pyruvate. L-Tyrosine + 2-Oxoglutarate <=> 3-(4-Hydroxyphenyl)pyruvate + L-Glutamate (R00734, EC 2.6.1.1). Catalysed by aspartate aminotransferase, chloroplastic: 114384719, 114392208; aspartate aminotransferase, cytoplasmic: 114409091, 114415119; aspartate aminotransferase, mitochondrial: 114416766, 114417089.
  2-Oxoglutarate => Succinyl-CoA. 2-Oxoglutarate + CoA + NAD+ <=> Succinyl-CoA + CO2 + NADH + H+ (R08549, EC 1.2.1.105). Catalysed by 2-oxoglutarate dehydrogenase E1 component: 114385374, 114396595, 114401438; dihydrolipoyl dehydrogenase: 114367743, 114388466, 114392256, 114394030, 114419928, 114419982; 2-oxoglutarate dehydrogenase E2 component (dihydrolipoamide succinyltransferase): 114384874, 114402408.
  2-Oxoadipate => Glutaryl-CoA. 2-Oxoadipate + CoA + NAD+ <=> Glutaryl-CoA + CO2 + NADH + H+ (R01933, EC 1.2.1.-). Catalysed by dihydrolipoyl dehydrogenase: 114367743, 114388466, 114392256, 114394030, 114419928, 114419982; 2-oxoglutarate dehydrogenase E2 component (dihydrolipoamide succinyltransferase): 114384874, 114402408.
  Pyruvate => Acetyl-CoA. Pyruvate + CoA + NAD+ <=> Acetyl-CoA + CO2 + NADH + H+ (R00209, EC 1.2.1.104). Catalysed by pyruvate dehydrogenase E1 component subunit alpha: 114379606, 114390514, 114396280, 114397949, 114398832, 114407838, 114418262, 114423215; pyruvate dehydrogenase E1 component subunit beta: 114384209, 114385083, 114385155, 114393884, 114402588, 114412767, 114421566; dihydrolipoyl dehydrogenase: 114367743, 114388466, 114392256, 114394030, 114419928, 114419982; pyruvate dehydrogenase E2 component (dihydrolipoyllysine-residue acetyltransferase): 114371913, 114372144, 114390770, 114403191, 114403258, 114403272, 114413316, 114418144.
  3-Methyl-2-oxobutanoic acid => 2-Methylpropanoyl-CoA. 3-Methyl-2-oxobutanoic acid + CoA + NAD+ <=> 2-Methylpropanoyl-CoA + CO2 + NADH + H+ (R01210, EC 1.2.1.25). Catalysed by 2-oxoisovalerate dehydrogenase E1 component subunit alpha: 114410086, 114410364, 114415472; 2-oxoisovalerate dehydrogenase E1 component subunit beta: 114406203, 114415024; dihydrolipoyl dehydrogenase: 114367743, 114388466, 114392256, 114394030, 114419928, 114419982; 2-oxoisovalerate dehydrogenase E2 component (dihydrolipoyl transacylase): 114393851, 114420027.
  2-Oxobutanoate <=> (S)-2-Aminobutanoate. (S)-2-Aminobutanoate + 2-Oxoglutarate <=> 2-Oxobutanoate + L-Glutamate (R10991, EC 2.6.1.42). Catalysed by branched-chain amino acid aminotransferase: 114376411, 114408798, 114414800, 114419449, 114419451, 114421692, 114422623.
  2-Oxobutanoate <=> (S)-2-Aminobutanoate. L-Alanine + 2-Oxobutanoate <=> Pyruvate + (S)-2-Aminobutanoate (R10992, EC 2.6.1.44). Catalysed by alanine-glyoxylate transaminase / (R)-3-amino-2-methylpropionate-pyruvate transaminase: 114380838, 114394510, 114406010, 114413150, 114416718, 114421900.
  (S)-3-Methyl-2-oxopentanoic acid => (S)-2-Methylbutanoyl-CoA. (S)-3-Methyl-2-oxopentanoic acid + CoA + NAD+ <=> (S)-2-Methylbutanoyl-CoA + CO2 + NADH + H+ (R03171, EC 1.2.1.25). Catalysed by 2-oxoisovalerate dehydrogenase E1 component subunit alpha: 114410086, 114410364, 114415472; 2-oxoisovalerate dehydrogenase E1 component subunit beta: 114406203, 114415024; dihydrolipoyl dehydrogenase: 114367743, 114388466, 114392256, 114394030, 114419928, 114419982; 2-oxoisovalerate dehydrogenase E2 component (dihydrolipoyl transacylase): 114393851, 114420027.
  Oxaloacetate <=> L-Aspartate. L-Aspartate + 2-Oxoglutarate <=> Oxaloacetate + L-Glutamate (R00355, EC 2.6.1.1). Catalysed by aspartate aminotransferase, chloroplastic: 114384719, 114392208; aspartate aminotransferase, cytoplasmic: 114409091, 114415119; aspartate aminotransferase, mitochondrial: 114416766, 114417089.
  alpha-Isopropylmalate => (2R,3S)-3-Isopropylmalate. (2R,3S)-3-Isopropylmalate <=> alpha-Isopropylmalate (R10170, EC 4.2.1.33). Catalysed by 3-isopropylmalate/(R)-2-methylmalate dehydratase large subunit: 114385078, 114393729, 114401252; 3-isopropylmalate/(R)-2-methylmalate dehydratase small subunit: 114418116, 114422442.
  (2R,3S)-3-Isopropylmalate => 4-Methyl-2-oxopentanoate. (2R,3S)-3-Isopropylmalate + NAD+ <=> 4-Methyl-2-oxopentanoate + CO2 + NADH + H+ (R10052, EC 1.1.1.85). Catalysed by 3-isopropylmalate dehydrogenase: 114375336, 114376316, 114388393.
  4-Methyl-2-oxopentanoate <=> L-Leucine. L-Leucine + 2-Oxoglutarate <=> 4-Methyl-2-oxopentanoate + L-Glutamate (R01090, EC 2.6.1.42). Catalysed by branched-chain amino acid aminotransferase: 114376411, 114408798, 114414800, 114419449, 114419451, 114421692, 114422623.
  4-Methyl-2-oxopentanoate => 3-Methylbutanoyl-CoA. 4-Methyl-2-oxopentanoate + CoA + NAD+ <=> 3-Methylbutanoyl-CoA + CO2 + NADH + H+ (R01651, EC 1.2.1.25). Catalysed by 2-oxoisovalerate dehydrogenase E1 component subunit alpha: 114410086, 114410364, 114415472; 2-oxoisovalerate dehydrogenase E1 component subunit beta: 114406203, 114415024; dihydrolipoyl dehydrogenase: 114367743, 114388466, 114392256, 114394030, 114419928, 114419982; 2-oxoisovalerate dehydrogenase E2 component (dihydrolipoyl transacylase): 114393851, 114420027.
  L-Alanine <=> Pyruvate. L-Alanine + Glyoxylate <=> Pyruvate + Glycine (R00369, EC 2.6.1.44). Catalysed by alanine-glyoxylate transaminase / (R)-3-amino-2-methylpropionate-pyruvate transaminase: 114380838, 114394510, 114406010, 114413150, 114416718, 114421900; alanine-glyoxylate transaminase / serine-glyoxylate transaminase / serine-pyruvate transaminase: 114396764, 114423302; glutamate--glyoxylate aminotransferase: 114380572, 114409594.
  Indolylmethylthiohydroximate => Indolylmethyl-desulfoglucosinolate. Indolylmethylthiohydroximate + UDP-glucose <=> Indolylmethyl-desulfoglucosinolate + UDP (R08164, EC 2.4.1.195). Catalysed by N-hydroxythioamide S-beta-glucosyltransferase: 114379810, 114393907, 114410312.
  2-(2'-Methylthio)ethylmalic acid <=> 3-(2'-Methylthio)ethylmalic acid (R08620, EC 4.2.1.170). Catalysed by 3-isopropylmalate/(R)-2-methylmalate dehydratase large subunit: 114385078, 114393729, 114401252.
  Links 2-Oxo-5-methylthiopentanoic acid and Homomethionine. 2-Oxo-5-methylthiopentanoic acid + L-Amino acid <=> Homomethionine + 2-Oxo acid (R08622, EC 2.6.1.-). Catalysed by branched-chain amino acid aminotransferase: 114376411, 114408798, 114414800, 114419449, 114419451, 114421692, 114422623.
  4-Methylthiobutylthiohydroximate => 3-Methylthiopropyl-desulfoglucosinolate. 4-Methylthiobutylthiohydroximate + UDP-glucose <=> 3-Methylthiopropyl-desulfoglucosinolate + UDP (R08668, EC 2.4.1.195). Catalysed by N-hydroxythioamide S-beta-glucosyltransferase: 114379810, 114393907, 114410312.
  2-(3'-Methylthio)propylmalic acid <=> 3-(3'-Methylthio)propylmalic acid (R08624, EC 4.2.1.170). Catalysed by 3-isopropylmalate/(R)-2-methylmalate dehydratase large subunit: 114385078, 114393729, 114401252.
  Links 2-Oxo-6-methylthiohexanoic acid and Dihomomethionine. 2-Oxo-6-methylthiohexanoic acid + L-Amino acid <=> Dihomomethionine + 2-Oxo acid (R08626, EC 2.6.1.-). Catalysed by branched-chain amino acid aminotransferase: 114376411, 114408798, 114414800, 114419449, 114419451, 114421692, 114422623.
  2-(4'-Methylthio)butylmalic acid <=> 3-(4'-Methylthio)butylmalic acid (R08628, EC 4.2.1.170). Catalysed by 3-isopropylmalate/(R)-2-methylmalate dehydratase large subunit: 114385078, 114393729, 114401252.
  2-(5'-Methylthio)pentylmalic acid <=> 3-(5'-Methylthio)pentylmalic acid (R08634, EC 4.2.1.170). Catalysed by 3-isopropylmalate/(R)-2-methylmalate dehydratase large subunit: 114385078, 114393729, 114401252.
  2-(6'-Methylthio)hexylmalic acid <=> 3-(6'-Methylthio)hexylmalic acid (R08641, EC 4.2.1.170). Catalysed by 3-isopropylmalate/(R)-2-methylmalate dehydratase large subunit: 114385078, 114393729, 114401252.
  2-(7'-Methylthio)heptylmalic acid <=> 3-(7'-Methylthio)heptylmalic acid (R08645, EC 4.2.1.170). Catalysed by 3-isopropylmalate/(R)-2-methylmalate dehydratase large subunit: 114385078, 114393729, 114401252.
  Phenylacetothiohydroximate => Benzyl-desulfoglucosinolate. UDP-glucose + Phenylacetothiohydroximate <=> UDP + Desulfoglucotropeolin (R03213, EC 2.4.1.195). Catalysed by N-hydroxythioamide S-beta-glucosyltransferase: 114379810, 114393907, 114410312.

The pathway described above: 2-Oxocarboxylic acid metabolism - Glycine soja (wild soybean)
KEGG pathway gsj01210
Class: Pathway map

Modules complete in this genome:
  Valine/isoleucine biosynthesis, pyruvate => valine / 2-oxobutanoate => isoleucine (M00019)
  Ornithine biosynthesis, glutamate => ornithine (M00028)
  Citrate cycle, first carbon oxidation, oxaloacetate => 2-oxoglutarate (M00010)
  Citrate cycle, second carbon oxidation, 2-oxoglutarate => oxaloacetate (M00011)
  Leucine biosynthesis, 2-oxoisovalerate => 2-oxoisocaproate (M00432)
  Pyruvate oxidation, pyruvate => acetyl-CoA (M00307)
